Glycerolipid metabolism in Haemophilus influenzae PittEE
Subsystem of 374930.9 (emmamglass/PATHGENN), a genome-scale metabolic model of Haemophilus influenzae PittEE. It holds 5 reactions and 7 genes.
The model file names no subsystems; reactions are grouped by the subsystem or pathway that their identifiers have in BiGG, VMH, KEGG or MetaCyc, so a group may be only a fragment of its pathway.
Identifiers like dfd:Desfe_0908 are KEGG genes, often of other species, which seem to stand in for this genome's matching genes.

reaction | equation | compartment | EC | gene rule | PMID
rxn15667_c: Monoacylglycerol Acylhydrolase | Glyceride + H2O ⇌ Carboxylic acid + Glycerol + H+ | cytosol | 3.1.1.23, 3.1.1.79 | dfd:Desfe_0908 | -
rxn00615_c: ATP:glycerol 3-phosphotransferase | ATP + Glycerol ⇌ ADP + H+ + Glycerol-3-phosphate | cytosol | 2.7.1.30 | hip:CGSHiEE_08730 | -
rxn06850_c: Phosphatidylglycerol:Membrane-Derived-Oligosaccharide-D-Glucose Glycerophosphotransferase | Phosphatidylglycerol + Diglucosyl-diacylglycerol ⇌ Glycerophosphoglycoglycerolipid + 1,2-Diacyl-sn-glycerol | cytosol | 2.7.8.20 | rus:RBI_I01182 or rub:GBA63_06605 or hhd:HBHAL_2442 | -
rxn06219_c: UDPglucose:1,2-diacylglycerol 3-D-glucosyltransferase | UDP-glucose + 1,2-Diacyl-sn-glycerol ⇌ Glcbeta1->3acyl2Gro + UDP | cytosol | 2.4.1.157, 2.4.1.336 | mpz:Marpi_0366 | -
rxn06139_c: ATP:1,2-diacylglycerol 3-phosphotransferase | ATP + 1,2-Diacyl-sn-glycerol ⇌ 1,2-diacyl-sn-glycerol 3-phosphate + ADP + H+ | cytosol | 2.7.1.107 | hit:NTHI0453 | -